Pyrimidine metabolism in Taylorella asinigenitalis 14/45
Subsystem of Path2Models BMID000000142579, a genome-scale metabolic model of Taylorella asinigenitalis 14/45. It holds 40 reactions and 35 genes.
The model assigns no subsystems; reactions are grouped by the KEGG pathway of their KEGG reaction, so a group may be only a fragment of its pathway. Arrows are two-way because the pipeline did not curate directions.

1. ATP:UMP phosphotransferase (MNXR56029_i), EC 2.7.4.14, 2.7.4.22, 2.7.4.25, 2.7.4.4
   UDP + ADP ⇌ ATP + UMP(2-)  (intracellular)
   Genes: KUM_0102 or KUM_0415

2. UMP:diphosphate phospho-alpha-D-ribosyltransferase (MNXR56037_i), EC 2.4.2.9
   uracil + 5-phosphoribosyl diphosphate ⇌ diphosphate(3-) + UMP(2-)  (intracellular)
   Genes: KUM_1052

3. Orotidine-5'-phosphate:diphosphate phospho-alpha-D-ribosyl-transferase (MNXR55810_i), EC 2.4.2.10
   orotate + 5-phosphoribosyl diphosphate ⇌ diphosphate(3-) + orotidine 5'-phosphate(3-)  (intracellular)
   Genes: KUM_1213

4. orotidine-5'-phosphate carboxy-lyase (UMP-forming) (MNXR3967_i), EC 4.1.1.23
   H(+) + orotidine 5'-phosphate(3-) ⇌ CO(2) + UMP(2-)  (intracellular)
   Genes: KUM_0222

5. Uridine 5'-monophosphate phosphohydrolase (MNXR3875_i), EC 3.1.3.1, 3.1.3.2, 3.1.3.25, 3.1.3.31, 3.1.3.5, 3.1.4.16
   H2O + UMP(2-) ⇌ uridine + phosphate  (intracellular)
   Genes: KUM_0820

6. Uridine triphosphate pyrophosphohydrolase (MNXR3903_i), EC 3.1.3.31, 3.1.4.1, 3.6.1.19, 3.6.1.23, 3.6.1.8, 3.6.1.9
   H(+) + diphosphate(3-) + UMP(2-) ⇌ UTP (3-) + H2O  (intracellular)
   Genes: KUM_0287

7. UTP:RNA uridylyltransferase (MNXR59158_i), EC 2.7.7.48, 2.7.7.52, 2.7.7.6
   diphosphate(3-) + A 3'-phosphopolynucleotide ⇌ UTP (3-) + A 3'-phosphopolynucleotide  (intracellular)
   Genes: KUM_0178 or KUM_0469 or KUM_1163 or KUM_1164

8. polyribonucleotide:phosphate uridylyltransferase (MNXR59153_i), EC 2.7.7.8
   UDP + A 3'-phosphopolynucleotide ⇌ A 3'-phosphopolynucleotide + phosphate  (intracellular)
   Genes: KUM_0343

9. CTP:RNA cytidylyltransferase (DNA-directed) (MNXR59157_i), EC 2.7.7.48, 2.7.7.6
   A 3'-phosphopolynucleotide + CTP(3-) ⇌ diphosphate(3-) + A 3'-phosphopolynucleotide  (intracellular)
   Genes: KUM_0178 or KUM_0469 or KUM_1163 or KUM_1164

10. polyribonucleotide:phosphate cytidylyltransferase (MNXR59155_i), EC 2.7.7.8
   CDP + A 3'-phosphopolynucleotide ⇌ A 3'-phosphopolynucleotide + phosphate  (intracellular)
   Genes: KUM_0343

11. Deoxycytidine triphosphate:DNA deoxynucleotidyltransferase (DNA-directed) (MNXR14584_i), EC 2.7.7.7
   diphosphate(3-) + DNA ⇌ dCTP(3-) + DNA  (intracellular)
   Genes: KUM_0077 or KUM_0304 or KUM_0392 or KUM_0577 or KUM_0907 or KUM_0975 or KUM_1309 or KUM_1310

12. ATP:dCDP phosphotransferase (MNXR55764_i), EC 2.7.4.6
   H(+) + ATP + dCDP ⇌ dCTP(3-) + ADP  (intracellular)
   Genes: KUM_0801

13. dCTP aminohydrolase (MNXR1475_i), EC 3.5.4.13, 3.5.4.14
   H(+) + H2O + dCTP(3-) ⇌ NH4(+) + dUTP(3-)  (intracellular)
   Genes: KUM_1292

14. dUTP nucleotidohydrolase (MNXR1816_i), EC 3.6.1.19, 3.6.1.23
   H2O + dUTP(3-) ⇌ H(+) + diphosphate(3-) + dUMP  (intracellular)
   Genes: KUM_0274 or KUM_0287

15. ATP:dUMP phosphotransferase (MNXR56041_i), EC 2.7.4.14, 2.7.4.22, 2.7.4.25, 2.7.4.4, 2.7.4.9, 2.7.4.-
   dUDP + ADP ⇌ dUMP + ATP  (intracellular)
   Genes: KUM_0078

16. 5,10-Methylenetetrahydrofolate:dUMP C-methyltransferase (MNXR5095_i), EC 2.1.1.45
   (6R)-5,10-methylenetetrahydrofolate + dUMP ⇌ dTMP + dihydrofolate(2-)  (intracellular)
   Genes: KUM_1286

17. ATP:dTMP phosphotransferase (MNXR55303_i), EC 2.7.4.12, 2.7.4.9
   dTDP + ADP ⇌ dTMP + ATP  (intracellular)
   Genes: KUM_0078

18. Thymidylate 5'-phosphohydrolase (MNXR3878_i), EC 3.1.3.35, 3.1.3.5
   H2O + dTMP ⇌ thymidine + phosphate  (intracellular)
   Genes: KUM_0820

19. deoxythymidine triphosphate:DNA deoxynucleotidyltransferase (DNA-directed) (MNXR14585_i), EC 2.7.7.7
   diphosphate(3-) + DNA ⇌ dTTP(3-) + DNA  (intracellular)
   Genes: KUM_0077 or KUM_0304 or KUM_0392 or KUM_0577 or KUM_0907 or KUM_0975 or KUM_1309 or KUM_1310

20. ATP:dTDP phosphotransferase (MNXR55761_i), EC 2.7.4.6
   H(+) + dTDP + ATP ⇌ dTTP(3-) + ADP  (intracellular)
   Genes: KUM_0801

21. ATP:dUDP phosphotransferase (MNXR55763_i), EC 2.7.4.6
   H(+) + ATP + dUDP ⇌ dUTP(3-) + ADP  (intracellular)
   Genes: KUM_0801

22. CTP aminohydrolase (MNXR1476_i), EC 3.5.4.13
   H(+) + H2O + CTP(3-) ⇌ UTP (3-) + NH4(+)  (intracellular)
   Genes: KUM_1292

23. UTP:ammonia ligase (ADP-forming) (MNXR1317_i), EC 6.3.4.2
   2 H(+) + CTP(3-) + ADP + phosphate ⇌ UTP (3-) + NH4(+) + ATP  (intracellular)
   Genes: KUM_1351

24. ATP:UDP phosphotransferase (MNXR55759_i), EC 2.7.4.6
   H(+) + UDP + ATP ⇌ UTP (3-) + ADP  (intracellular)
   Genes: KUM_0801

25. UTP:L-glutamine amido-ligase (ADP-forming) (MNXR32700_i), EC 6.3.4.2
   2 H(+) + CTP(3-) + ADP + L-glutamate + phosphate ⇌ UTP (3-) + H2O + ATP + L-glutamine zwitterion  (intracellular)
   Genes: KUM_1351

26. hydrogen-carbonate:L-glutamine amido-ligase (ADP-forming, carbamate-phosphorylating) (MNXR33037_i), EC 6.3.5.5
   H2O + 2 ATP + L-glutamine zwitterion + bicarbonate ⇌ 2 H(+) + carbamoyl phosphate(2-) + 2 ADP + L-glutamate + phosphate  (intracellular)
   Genes: KUM_0675 or KUM_0676

27. carbamoyl-phosphate:L-aspartate carbamoyltransferase (MNXR856_i), EC 2.1.3.2
   H(+) + N-carbamoyl-L-aspartate(2-) + phosphate ⇌ carbamoyl phosphate(2-) + L-aspartate(1-)  (intracellular)
   Genes: KUM_0998

28. (S)-dihydroorotate:fumarate oxidoreductase (MNXR9364_i), EC 1.3.98.1
   orotate + succinate(2-) ⇌ (S)-dihydroorotate + fumarate(2-)  (intracellular)
   Genes: KUM_0649

29. (S)-dihydroorotate amidohydrolase (MNXR1576_i), EC 3.5.2.3
   H2O + (S)-dihydroorotate ⇌ H(+) + N-carbamoyl-L-aspartate(2-)  (intracellular)
   Genes: KUM_0493 or KUM_0999

30. (S)-dihydroorotate:quinone oxidoreductase (MNXR59294_i), EC 1.3.5.2
   orotate + a quinol ⇌ a quinone + (S)-dihydroorotate  (intracellular)
   Genes: KUM_0649

31. (S)-dihydroorotate:NAD+ oxidoreductase (MNXR5700_i), EC 1.3.1.14, 1.3.3.2, 1.3.99.11
   H(+) + NADH(2-) + orotate ⇌ (S)-dihydroorotate + NAD(+)  (intracellular)
   Genes: KUM_0649

32. ATP:CDP phosphotransferase (MNXR55760_i), EC 2.7.4.3, 2.7.4.6
   H(+) + CDP + ATP ⇌ CTP(3-) + ADP  (intracellular)
   Genes: KUM_0801

33. ATP:CMP phosphotransferase (MNXR55182_i), EC 2.7.4.14, 2.7.4.25, 2.7.4.3
   CDP + ADP ⇌ ATP + CMP  (intracellular)
   Genes: KUM_0415

34. Cytidine-5'-monophosphate phosphohydrolase (MNXR3877_i), EC 3.1.3.1, 3.1.3.2, 3.1.3.5
   H2O + CMP ⇌ cytidine + phosphate  (intracellular)
   Genes: KUM_0820

35. 2'-Deoxyuridine 5'-diphosphate:oxidized-thioredoxin 2'-oxidoreductase (MNXR55892_i), EC 1.17.4.1
   thioredoxin + UDP ⇌ thioredoxin disulfide + H2O + dUDP  (intracellular)
   Genes: KUM_0017 or KUM_0018

36. NADPH:oxidized-thioredoxin oxidoreductase (MNXR5117_i), EC 1.6.4.5, 1.8.1.9
   H(+) + thioredoxin disulfide + NADPH ⇌ thioredoxin + NADP(+)  (intracellular)
   Genes: KUM_0355

37. 2'-Deoxycytidine diphosphate:oxidized-thioredoxin 2'-oxidoreductase (MNXR55890_i), EC 1.17.4.1
   thioredoxin + CDP ⇌ thioredoxin disulfide + H2O + dCDP  (intracellular)
   Genes: KUM_0017 or KUM_0018

38. ATP:dCMP phosphotransferase (MNXR55188_i), EC 2.7.4.14, 2.7.4.25, 2.7.4.-
   dCDP + ADP ⇌ dCMP(2-) + ATP  (intracellular)
   Genes: KUM_0415

39. 2'-Deoxycytidine 5'-monophosphate phosphohydrolase (MNXR3876_i), EC 3.1.3.-, 3.1.3.5
   H2O + dCMP(2-) ⇌ 2'-deoxycytidine + phosphate  (intracellular)
   Genes: KUM_0820

40. dCDP nucleotidohydrolase (MNXR55753_i), EC 3.6.1.12, 3.6.1.15, 3.6.1.19, 3.6.1.6, 3.6.1.9
   H2O + dCDP ⇌ H(+) + dCMP(2-) + phosphate  (intracellular)
   Genes: KUM_0415

Genes: KUM_0017, KUM_0018, KUM_0102, KUM_0415, KUM_0675, KUM_0676, KUM_0998, KUM_0493, KUM_0999, KUM_0649, KUM_1213, KUM_0343, KUM_0178, KUM_0469, KUM_1163, KUM_1164, KUM_0801, KUM_1292, KUM_1351, KUM_1052, KUM_0820, KUM_0355, KUM_0077, KUM_0304, KUM_0392, KUM_0577, KUM_0907, KUM_0975, KUM_1309, KUM_1310, KUM_0274, KUM_0287, KUM_0078, KUM_1286, KUM_0222